model_acidophilus_test (BioSystemsUM/biomeneco): Glyoxylate and dicarboxylate metabolism
Organism: an organism or community that the file does not name
82 reactions.

reaction | equation | compartment | EC | gene rule | PMID
(R)-Methylmalonyl-CoA <=> (S)-Methylmalonyl-CoA | (R)-Methylmalonyl-CoA ⇌ (S)-Methylmalonyl-CoA | inside | 5.1.99.1 | - | -
ATP + Propanoyl-CoA + HCO3- <=> ADP + Orthophosphate + (S)-Methylmalonyl-CoA | ATP + Propanoyl-CoA + HCO3- ⇌ ADP + Orthophosphate + (S)-Methylmalonyl-CoA | inside | 6.4.1.3 | - | -
Citrate <=> cis-Aconitate + H2O | Citrate ⇌ H2O + cis-Aconitate | inside | 4.2.1.3 | - | -
Isocitrate <=> cis-Aconitate + H2O | Isocitrate ⇌ H2O + cis-Aconitate | inside | 4.2.1.3 | - | -
D-Glycerate + NADP+ <=> 2-Hydroxy-3-oxopropanoate + NADPH + H+ | D-Glycerate + NADP+ ⇌ 2-Hydroxy-3-oxopropanoate + H+ + NADPH | inside | 1.1.1.60 | - | -
2 Glyoxylate <=> 2-Hydroxy-3-oxopropanoate + CO2 | 2 Glyoxylate ⇌ 2-Hydroxy-3-oxopropanoate + CO2 | inside | 4.1.1.47 | - | -
Dihydroxyfumarate <=> 2-Hydroxy-3-oxopropanoate + CO2 | Dihydroxyfumarate ⇌ 2-Hydroxy-3-oxopropanoate + CO2 | inside | 4.1.1.54 | - | -
Hydroxypyruvate <=> 2-Hydroxy-3-oxopropanoate | Hydroxypyruvate ⇌ 2-Hydroxy-3-oxopropanoate | inside | 5.3.1.22 | - | -
D-Glycerate + NAD+ <=> 2-Hydroxy-3-oxopropanoate + NADH + H+ | D-Glycerate + NAD+ ⇌ 2-Hydroxy-3-oxopropanoate + H+ + NADH | inside | 1.1.1.60 | - | -
Ethylene glycol + NAD+ <=> Glycolaldehyde + NADH + H+ | NAD+ + Ethylene glycol ⇌ H+ + Glycolaldehyde + NADH | inside | 1.1.1.77 | - | -
Hydroxypyruvate <=> Glycolaldehyde + CO2 | Hydroxypyruvate ⇌ Glycolaldehyde + CO2 | inside | 4.1.1.40 | - | -
Glycolaldehyde + NAD+ + H2O <=> Glycolate + NADH + H+ | H2O + Glycolaldehyde + NAD+ ⇌ H+ + Glycolate + NADH | inside | 1.2.1.21 | - | -
2-Phosphoglycolate + H2O <=> Glycolate + Orthophosphate | H2O + 2-Phosphoglycolate ⇌ Glycolate + Orthophosphate | inside | 3.1.3.18 | - | -
Glycolate + Oxygen <=> Glyoxylate + Hydrogen peroxide | Oxygen + Glycolate ⇌ Glyoxylate + Hydrogen peroxide | inside | 1.1.3.15 | - | -
Glyoxylate + Oxygen + H2O <=> Oxalate + Hydrogen peroxide | H2O + Oxygen + Glyoxylate ⇌ Oxalate + Hydrogen peroxide | inside | 1.2.3.5 | - | -
Oxalate + Oxygen <=> Hydrogen peroxide + 2 CO2 | Oxygen + Oxalate ⇌ Hydrogen peroxide + 2 CO2 | inside | 1.2.3.4 | - | -
Oxalate <=> Formate + CO2 | Oxalate ⇌ Formate + CO2 | inside | 4.1.1.2 | - | -
Formate + 2 Ferricytochrome b1 <=> CO2 + 2 Ferrocytochrome b1 + 2 H+ | Formate + 2 Ferricytochrome b1 ⇌ 2 Ferrocytochrome b1 + 2 H+ + CO2 | inside | 1.2.2.1 | - | -
N,N-Dimethylformamide + H2O <=> Dimethylamine + Formate | H2O + N,N-Dimethylformamide ⇌ Formate + Dimethylamine | inside | 3.5.1.56 | - | -
ATP + Formate <=> ADP + Formyl phosphate | ATP + Formate ⇌ Formyl phosphate + ADP | inside | 2.7.2.6 | - | -
Formate + NAD+ <=> H+ + CO2 + NADH | NAD+ + Formate ⇌ H+ + NADH + CO2 | inside | 1.17.1.9 | - | -
N-Formyl-L-glutamate + H2O <=> Formate + L-Glutamate | H2O + N-Formyl-L-glutamate ⇌ L-Glutamate + Formate | inside | 3.5.1.68 | - | -
2 L-Glutamate + 2 Oxidized ferredoxin <=> L-Glutamine + 2-Oxoglutarate + 2 Reduced ferredoxin + 2 H+ | 2 L-Glutamate + 2 Oxidized ferredoxin ⇌ 2 H+ + 2 Reduced ferredoxin + 2-Oxoglutarate + L-Glutamine | inside | 1.4.7.1 | - | -
2-Hydroxy-3-oxoadipate + CO2 <=> 2-Oxoglutarate + Glyoxylate | 2-Hydroxy-3-oxoadipate + CO2 ⇌ Glyoxylate + 2-Oxoglutarate | inside | 2.2.1.5 | - | -
Glycine + 2-Oxoglutarate <=> Glyoxylate + L-Glutamate | Glycine + 2-Oxoglutarate ⇌ L-Glutamate + Glyoxylate | inside | 2.6.1.44, 2.6.1.4 | - | -
ATP + L-Glutamate + Ammonia <=> ADP + Orthophosphate + L-Glutamine | L-Glutamate + Ammonia + ATP ⇌ ADP + Orthophosphate + L-Glutamine | inside | 6.3.1.2 | - | -
L-threo-3-Methylaspartate <=> L-Glutamate | L-threo-3-Methylaspartate ⇌ L-Glutamate | inside | 5.4.99.1 | - | -
3-Propylmalate + CoA <=> Pentanoyl-CoA + H2O + Glyoxylate | 3-Propylmalate + CoA ⇌ H2O + Glyoxylate + Pentanoyl-CoA | inside | 2.3.3.12 | - | -
Glycolate + NAD+ <=> Glyoxylate + NADH + H+ | Glycolate + NAD+ ⇌ H+ + Glyoxylate + NADH | inside | 1.1.1.29, 1.1.1.26 | - | -
(S)-Malate + CoA <=> Acetyl-CoA + H2O + Glyoxylate | (S)-Malate + CoA ⇌ H2O + Glyoxylate + Acetyl-CoA | inside | 2.3.3.9 | - | -
ATP + Acetate + CoA <=> AMP + Diphosphate + Acetyl-CoA | Acetate + ATP + CoA ⇌ Diphosphate + AMP + Acetyl-CoA | inside | 6.2.1.1 | - | -
Citrate + CoA <=> Acetyl-CoA + H2O + Oxaloacetate | Citrate + CoA ⇌ H2O + Oxaloacetate + Acetyl-CoA | inside | 2.3.3.16, 2.3.3.3, 2.3.3.1 | - | -
2 Acetyl-CoA <=> CoA + Acetoacetyl-CoA | 2 Acetyl-CoA ⇌ Acetoacetyl-CoA + CoA | inside | 2.3.1.9, 2.3.1.16 | - | -
(R)-3-Hydroxybutanoyl-CoA + NADP+ <=> Acetoacetyl-CoA + NADPH + H+ | (R)-3-Hydroxybutanoyl-CoA + NADP+ ⇌ H+ + Acetoacetyl-CoA + NADPH | inside | 1.1.1.36 | - | -
L-Malyl-CoA <=> Acetyl-CoA + Glyoxylate | L-Malyl-CoA ⇌ Glyoxylate + Acetyl-CoA | inside | 4.1.3.24 | - | -
3-Oxalomalate <=> Oxaloacetate + Glyoxylate | 3-Oxalomalate ⇌ Glyoxylate + Oxaloacetate | inside | 4.1.3.13 | - | -
(S)-Malate + NAD+ <=> Oxaloacetate + NADH + H+ | NAD+ + (S)-Malate ⇌ H+ + NADH + Oxaloacetate | inside | 1.1.1.299, 1.1.1.37 | - | -
(R,R)-Tartaric acid <=> Oxaloacetate + H2O | (R,R)-Tartaric acid ⇌ H2O + Oxaloacetate | inside | 4.2.1.32 | - | -
Propanoyl-CoA + Glyoxylate <=> L-erythro-3-Methylmalyl-CoA | Glyoxylate + Propanoyl-CoA ⇌ L-erythro-3-Methylmalyl-CoA | inside | 4.1.3.24 | - | -
L-erythro-3-Methylmalyl-CoA <=> 2-Methylfumaryl-CoA + H2O | L-erythro-3-Methylmalyl-CoA ⇌ H2O + 2-Methylfumaryl-CoA | inside | 4.2.1.148 | - | -
Succinyl-CoA + Mesaconate <=> Succinate + 2-Methylfumaryl-CoA | Mesaconate + Succinyl-CoA ⇌ Succinate + 2-Methylfumaryl-CoA | inside | 2.8.3.26 | - | -
Succinyl-CoA + Oxalate <=> Succinate + Oxalyl-CoA | Succinyl-CoA + Oxalate ⇌ Oxalyl-CoA + Succinate | inside | 2.8.3.2 | - | -
Isocitrate <=> Succinate + Glyoxylate | Isocitrate ⇌ Glyoxylate + Succinate | inside | 4.1.3.1 | - | -
3-Ethylmalate + CoA <=> Butanoyl-CoA + H2O + Glyoxylate | 3-Ethylmalate + CoA ⇌ H2O + Glyoxylate + Butanoyl-CoA | inside | 2.3.3.7 | - | -
Glyoxylate + CoA + NADP+ <=> Oxalyl-CoA + NADPH + H+ | Glyoxylate + NADP+ + CoA ⇌ Oxalyl-CoA + H+ + NADPH | inside | 1.2.1.17 | - | -
Oxalyl-CoA <=> Formyl-CoA + CO2 | Oxalyl-CoA ⇌ Formyl-CoA + CO2 | inside | 4.1.1.8 | - | -
Formyl-CoA + H2O <=> CoA + Formate | H2O + Formyl-CoA ⇌ Formate + CoA | inside | 3.1.2.10 | - | -
L-Formylkynurenine + H2O <=> Formate + L-Kynurenine | H2O + L-Formylkynurenine ⇌ Formate + L-Kynurenine | inside | 3.5.1.9 | - | -
N-Formyl-L-aspartate + H2O <=> Formate + L-Aspartate | H2O + N-Formyl-L-aspartate ⇌ L-Aspartate + Formate | inside | 3.5.1.15, 3.5.1.8 | - | -
N-Formylmethionine + H2O <=> Formate + L-Methionine | H2O + N-Formylmethionine ⇌ L-Methionine + Formate | inside | 3.5.1.31 | - | -
Formamide + H2O <=> Formate + Ammonia | Formamide + H2O ⇌ Ammonia + Formate | inside | 3.5.1.49 | - | -
10-Formyltetrahydrofolate + H2O <=> Formate + Tetrahydrofolate | H2O + 10-Formyltetrahydrofolate ⇌ Formate + Tetrahydrofolate | inside | 3.5.1.10 | - | -
5,10-Methylenetetrahydrofolate + Glycine + H2O <=> Tetrahydrofolate + L-Serine | Glycine + H2O + 5,10-Methylenetetrahydrofolate ⇌ L-Serine + Tetrahydrofolate | inside | 2.1.2.1 | - | -
L-Serine + Glyoxylate <=> Hydroxypyruvate + Glycine | Glyoxylate + L-Serine ⇌ Glycine + Hydroxypyruvate | inside | 2.6.1.45 | - | -
Glycine + Tetrahydrofolate + NAD+ <=> 5,10-Methylenetetrahydrofolate + Ammonia + CO2 + NADH + H+ | Glycine + NAD+ + Tetrahydrofolate ⇌ H+ + Ammonia + NADH + CO2 + 5,10-Methylenetetrahydrofolate | inside | 1.4.1.27 | - | -
Hydroxypyruvate + CO2 <=> Dihydroxyfumarate | Hydroxypyruvate + CO2 ⇌ Dihydroxyfumarate | inside | - | - | -
meso-Tartaric acid + NAD+ <=> Dihydroxyfumarate + NADH + H+ | NAD+ + meso-Tartaric acid ⇌ H+ + Dihydroxyfumarate + NADH | inside | 1.3.1.7 | - | -
Dihydroxyfumarate <=> 2-Hydroxy-3-oxosuccinate | Dihydroxyfumarate ⇌ 2-Hydroxy-3-oxosuccinate | inside | - | - | -
D-Glycerate + NAD+ + CO2 <=> 2-Hydroxy-3-oxosuccinate + NADH + H+ | D-Glycerate + NAD+ + CO2 ⇌ 2-Hydroxy-3-oxosuccinate + H+ + NADH | inside | 1.1.1.92 | - | -
(R,R)-Tartaric acid + NAD+ <=> 2-Hydroxy-3-oxosuccinate + NADH + H+ | NAD+ + (R,R)-Tartaric acid ⇌ 2-Hydroxy-3-oxosuccinate + H+ + NADH | inside | 1.1.1.93 | - | -
D-Glycerate + NADP+ + CO2 <=> 2-Hydroxy-3-oxosuccinate + NADPH + H+ | D-Glycerate + NADP+ + CO2 ⇌ 2-Hydroxy-3-oxosuccinate + H+ + NADPH | inside | 1.1.1.92 | - | -
meso-Tartaric acid + NAD+ <=> 2-Hydroxy-3-oxosuccinate + NADH + H+ | NAD+ + meso-Tartaric acid ⇌ 2-Hydroxy-3-oxosuccinate + H+ + NADH | inside | 1.1.1.93 | - | -
D-Glycerate + NADP+ <=> Hydroxypyruvate + NADPH + H+ | D-Glycerate + NADP+ ⇌ H+ + NADPH + Hydroxypyruvate | inside | 1.1.1.79, 1.1.1.81 | - | -
D-Glycerate + NAD+ <=> Hydroxypyruvate + NADH + H+ | D-Glycerate + NAD+ ⇌ H+ + NADH + Hydroxypyruvate | inside | 1.1.1.81, 1.1.1.29, 1.1.1.26 | - | -
ATP + Oxalate + CoA <=> AMP + Diphosphate + Oxalyl-CoA | ATP + Oxalate + CoA ⇌ Diphosphate + Oxalyl-CoA + AMP | inside | 6.2.1.8 | - | -
Glycolate + NADP+ <=> Glyoxylate + NADPH + H+ | Glycolate + NADP+ ⇌ H+ + Glyoxylate + NADPH | inside | 1.1.1.79 | - | -
4-Hydroxy-2-oxoglutarate <=> Pyruvate + Glyoxylate | 4-Hydroxy-2-oxoglutarate ⇌ Glyoxylate + Pyruvate | inside | 4.1.3.16, 4.1.3.42 | - | -
(2S)-Methylsuccinyl-CoA + Electron-transferring flavoprotein <=> 2-Methylfumaryl-CoA + Reduced electron-transferring flavoprotein | (2S)-Methylsuccinyl-CoA + Electron-transferring flavoprotein ⇌ Reduced electron-transferring flavoprotein + 2-Methylfumaryl-CoA | inside | 1.3.8.12 | - | -
trans-2,3-Epoxysuccinate + H2O <=> meso-Tartaric acid | H2O + trans-2,3-Epoxysuccinate ⇌ meso-Tartaric acid | inside | 3.3.2.4 | - | -
(R,R)-Tartaric acid <=> meso-Tartaric acid | (R,R)-Tartaric acid ⇌ meso-Tartaric acid | inside | 5.1.2.5 | - | -
(2S)-Ethylmalonyl-CoA + NADP+ <=> Crotonoyl-CoA + CO2 + NADPH + H+ | (2S)-Ethylmalonyl-CoA + NADP+ ⇌ Crotonoyl-CoA + H+ + NADPH + CO2 | inside | 1.3.1.85 | - | -
(R)-3-Hydroxybutanoyl-CoA <=> Crotonoyl-CoA + H2O | (R)-3-Hydroxybutanoyl-CoA ⇌ H2O + Crotonoyl-CoA | inside | 4.2.1.55 | - | -
L-threo-3-Methylaspartate <=> Mesaconate + Ammonia | L-threo-3-Methylaspartate ⇌ Ammonia + Mesaconate | inside | 4.3.1.2 | - | -
D-Ribulose 1,5-bisphosphate + Oxygen <=> 3-Phospho-D-glycerate + 2-Phosphoglycolate | Oxygen + D-Ribulose 1,5-bisphosphate ⇌ 2-Phosphoglycolate + 3-Phospho-D-glycerate | inside | 4.1.1.39 | - | -
ATP + D-Glycerate <=> ADP + 3-Phospho-D-glycerate | D-Glycerate + ATP ⇌ ADP + 3-Phospho-D-glycerate | inside | 2.7.1.31 | - | -
(R)-Methylmalonyl-CoA <=> Succinyl-CoA | (R)-Methylmalonyl-CoA ⇌ Succinyl-CoA | inside | 5.4.99.2 | - | -
D-Glycerate + ATP <=> 2-Phospho-D-glycerate + ADP | D-Glycerate + ATP ⇌ 2-Phospho-D-glycerate + ADP | inside | 2.7.1.165 | - | -
2 Hydrogen peroxide <=> Oxygen + 2 H2O | 2 Hydrogen peroxide ⇌ 2 H2O + Oxygen | inside | 1.11.1.21, 1.11.1.6 | - | -
(2S)-Ethylmalonyl-CoA <=> (2R)-Ethylmalonyl-CoA | (2S)-Ethylmalonyl-CoA ⇌ (2R)-Ethylmalonyl-CoA | inside | 5.1.99.1 | - | -
(2R)-Ethylmalonyl-CoA <=> (2S)-Methylsuccinyl-CoA | (2R)-Ethylmalonyl-CoA ⇌ (2S)-Methylsuccinyl-CoA | inside | 5.4.99.63 | - | -
ATP + (S)-Malate + CoA <=> ADP + Orthophosphate + L-Malyl-CoA | ATP + (S)-Malate + CoA ⇌ ADP + L-Malyl-CoA + Orthophosphate | inside | 6.2.1.9 | - | -
L-Malyl-CoA + H2O <=> (S)-Malate + CoA | H2O + L-Malyl-CoA ⇌ (S)-Malate + CoA | inside | 3.1.2.30 | - | -